One subsystem of Path2Models BMID000000140539, a genome-scale metabolic model of Weissella koreensis (strain KACC 15510): 1 reaction and 1 gene.
The model assigns no subsystems; reactions are grouped by the KEGG pathway of their KEGG reaction, so a group may be only a fragment of its pathway. Arrows are two-way because the pipeline did not curate directions.

1. Acetyl-CoA:acetyl-CoA C-acetyltransferase, EC 2.3.1.16, 2.3.1.9
   CoA + acetoacetyl-CoA(4-) ⇌ 2 acetyl-CoA(4-)  (intracellular)
   Genes: WKK_RS06690 [WKK_06520]

Subsystem: Lysine degradation